One subsystem of Model Exported from COBRA Toolbox (emilpaulitz/PCM), a genome-scale metabolic model of an organism or community that the file does not name: 1530 reactions and 107 genes (part 43 of 60).

1133. photosystem II, EC 1.10.3.9
   2 H2O, water [chloroplast] + 4 H+, proton [chloroplast] + 4 Photon [chloroplast] + 2 Plastoquinone-9 [chloroplast] + 0.00847227 prot_G00279 [chloroplast] + 0.0043989 prot_G00287 [chloroplast] + 0.00585607 prot_G00307 [chloroplast] + 0.00411388 prot_G00566 [chloroplast] + 0.00354605 prot_G00567 [chloroplast] + 0.00863284 prot_G00585 [chloroplast] + 0.0105903 prot_G00714 [chloroplast] + 0.00334461 prot_G00915 [chloroplast] + 0.00721216 prot_G01119 [chloroplast] + 0.00340117 prot_G01583 [chloroplast] + 0.0118793 prot_G01643 [chloroplast] + 0.0266649 prot_G01705 [chloroplast] + 0.0170967 prot_G01706 [chloroplast] + 0.0114665 prot_G01724 [chloroplast] + 0.00342562 prot_P56779 [chloroplast] + 0.00150243 prot_P56781 [chloroplast] + 0.0025454 prot_P56782 [chloroplast] + 0.00239724 prot_P56790 [chloroplast] + 0.00163125 prot_P60129 [chloroplast] + 0.00139477 prot_P61839 [chloroplast] + 0.00161446 prot_P62095 [chloroplast] + 0.00152104 prot_P62100 [chloroplast] + 0.00138054 prot_P62109 [chloroplast] + 0.00172321 prot_P62113 [chloroplast] -> O2, oxygen [chloroplast] + 4 H+, proton [thylakoidLumen] + 2 Plastoquinol-9 [chloroplast]
   Genes: ATTaz_0_CG10310 and ATTaz_0_CG10360 and ATTaz_0_CG10990 and ATTaz_0_CG11080 and ATTaz_0_CG11200 and ATTaz_0_1G42060 and ATTaz_0_1G59500 and ATTaz_0_1G70150 and ATTaz_0_2G13910 and ATTaz_0_2G29660 and ATTaz_0_2G29860 and ATTaz_0_3G30370 and ATTaz_0_3G46400 and ATTaz_0_4G28460 and AtCg00070 and AtCg00080 and AtCg00220 and AtCg00300 and AtCg00550 and AtCg00560 and AtCg00570 and AtCg00580 and AtCg00690 and AtCg00700

1134. photosystem II, EC 1.10.3.9
   2 H2O, water [chloroplast] + 4 H+, proton [chloroplast] + 4 Photon [chloroplast] + 2 Plastoquinone-9 [chloroplast] + 0.00847227 prot_G00279 [chloroplast] + 0.0043989 prot_G00287 [chloroplast] + 0.00585607 prot_G00307 [chloroplast] + 0.00411388 prot_G00566 [chloroplast] + 0.00354605 prot_G00567 [chloroplast] + 0.00863284 prot_G00585 [chloroplast] + 0.0105903 prot_G00714 [chloroplast] + 0.00334461 prot_G00915 [chloroplast] + 0.00721216 prot_G01119 [chloroplast] + 0.00340117 prot_G01583 [chloroplast] + 0.0118793 prot_G01643 [chloroplast] + 0.00884852 prot_G01678 [chloroplast] + 0.0266649 prot_G01705 [chloroplast] + 0.0170967 prot_G01706 [chloroplast] + 0.00342562 prot_P56779 [chloroplast] + 0.00150243 prot_P56781 [chloroplast] + 0.0025454 prot_P56782 [chloroplast] + 0.00239724 prot_P56790 [chloroplast] + 0.00163125 prot_P60129 [chloroplast] + 0.00139477 prot_P61839 [chloroplast] + 0.00161446 prot_P62095 [chloroplast] + 0.00152104 prot_P62100 [chloroplast] + 0.00138054 prot_P62109 [chloroplast] + 0.00172321 prot_P62113 [chloroplast] -> O2, oxygen [chloroplast] + 4 H+, proton [thylakoidLumen] + 2 Plastoquinol-9 [chloroplast]
   Genes: ATTaz_0_CG10250 and ATTaz_0_CG10360 and ATTaz_0_CG10990 and ATTaz_0_CG11080 and ATTaz_0_CG11200 and ATTaz_0_1G42060 and ATTaz_0_1G59500 and ATTaz_0_1G70150 and ATTaz_0_2G13910 and ATTaz_0_2G29660 and ATTaz_0_2G29860 and ATTaz_0_3G30370 and ATTaz_0_3G46400 and ATTaz_0_4G28460 and AtCg00070 and AtCg00080 and AtCg00220 and AtCg00300 and AtCg00550 and AtCg00560 and AtCg00570 and AtCg00580 and AtCg00690 and AtCg00700

1135. photosystem II, EC 1.10.3.9
   2 H2O, water [chloroplast] + 4 H+, proton [chloroplast] + 4 Photon [chloroplast] + 2 Plastoquinone-9 [chloroplast] + 0.00847227 prot_G00279 [chloroplast] + 0.0043989 prot_G00287 [chloroplast] + 0.00585607 prot_G00307 [chloroplast] + 0.00411388 prot_G00566 [chloroplast] + 0.00354605 prot_G00567 [chloroplast] + 0.00863284 prot_G00585 [chloroplast] + 0.0105903 prot_G00714 [chloroplast] + 0.00334461 prot_G00915 [chloroplast] + 0.00721216 prot_G01119 [chloroplast] + 0.0118793 prot_G01643 [chloroplast] + 0.00340117 prot_G01683 [chloroplast] + 0.0266649 prot_G01705 [chloroplast] + 0.0170967 prot_G01706 [chloroplast] + 0.0114665 prot_G01724 [chloroplast] + 0.00342562 prot_P56779 [chloroplast] + 0.00150243 prot_P56781 [chloroplast] + 0.0025454 prot_P56782 [chloroplast] + 0.00239724 prot_P56790 [chloroplast] + 0.00163125 prot_P60129 [chloroplast] + 0.00139477 prot_P61839 [chloroplast] + 0.00161446 prot_P62095 [chloroplast] + 0.00152104 prot_P62100 [chloroplast] + 0.00138054 prot_P62109 [chloroplast] + 0.00172321 prot_P62113 [chloroplast] -> O2, oxygen [chloroplast] + 4 H+, proton [thylakoidLumen] + 2 Plastoquinol-9 [chloroplast]
   Genes: ATTaz_0_CG10310 and ATTaz_0_CG10360 and ATTaz_0_CG10990 and ATTaz_0_CG11000 and ATTaz_0_CG11200 and ATTaz_0_1G42060 and ATTaz_0_1G59500 and ATTaz_0_1G70150 and ATTaz_0_2G13910 and ATTaz_0_2G29660 and ATTaz_0_2G29860 and ATTaz_0_3G30370 and ATTaz_0_3G46400 and ATTaz_0_4G28460 and AtCg00070 and AtCg00080 and AtCg00220 and AtCg00300 and AtCg00550 and AtCg00560 and AtCg00570 and AtCg00580 and AtCg00690 and AtCg00700

1136. photosystem II, EC 1.10.3.9
   2 H2O, water [chloroplast] + 4 H+, proton [chloroplast] + 4 Photon [chloroplast] + 2 Plastoquinone-9 [chloroplast] + 0.00847227 prot_G00279 [chloroplast] + 0.0043989 prot_G00287 [chloroplast] + 0.00585607 prot_G00307 [chloroplast] + 0.00411388 prot_G00566 [chloroplast] + 0.00354605 prot_G00567 [chloroplast] + 0.00863284 prot_G00585 [chloroplast] + 0.0105903 prot_G00714 [chloroplast] + 0.00334461 prot_G00915 [chloroplast] + 0.00721216 prot_G01119 [chloroplast] + 0.00340117 prot_G01583 [chloroplast] + 0.0170967 prot_G01604 [chloroplast] + 0.0118793 prot_G01643 [chloroplast] + 0.0266649 prot_G01705 [chloroplast] + 0.0114665 prot_G01724 [chloroplast] + 0.00342562 prot_P56779 [chloroplast] + 0.00150243 prot_P56781 [chloroplast] + 0.0025454 prot_P56782 [chloroplast] + 0.00239724 prot_P56790 [chloroplast] + 0.00163125 prot_P60129 [chloroplast] + 0.00139477 prot_P61839 [chloroplast] + 0.00161446 prot_P62095 [chloroplast] + 0.00152104 prot_P62100 [chloroplast] + 0.00138054 prot_P62109 [chloroplast] + 0.00172321 prot_P62113 [chloroplast] -> O2, oxygen [chloroplast] + 4 H+, proton [thylakoidLumen] + 2 Plastoquinol-9 [chloroplast]
   Genes: ATTaz_0_CG10310 and ATTaz_0_CG10360 and ATTaz_0_CG10850 and ATTaz_0_CG11080 and ATTaz_0_CG11200 and ATTaz_0_1G42060 and ATTaz_0_1G59500 and ATTaz_0_1G70150 and ATTaz_0_2G13910 and ATTaz_0_2G29660 and ATTaz_0_2G29860 and ATTaz_0_3G30370 and ATTaz_0_3G46400 and ATTaz_0_4G28460 and AtCg00070 and AtCg00080 and AtCg00220 and AtCg00300 and AtCg00550 and AtCg00560 and AtCg00570 and AtCg00580 and AtCg00690 and AtCg00700

1137. photosystem II, EC 1.10.3.9
   2 H2O, water [chloroplast] + 4 H+, proton [chloroplast] + 4 Photon [chloroplast] + 2 Plastoquinone-9 [chloroplast] + 0.00847227 prot_G00279 [chloroplast] + 0.0043989 prot_G00287 [chloroplast] + 0.00585607 prot_G00307 [chloroplast] + 0.00411388 prot_G00566 [chloroplast] + 0.00354605 prot_G00567 [chloroplast] + 0.00863284 prot_G00585 [chloroplast] + 0.0105903 prot_G00714 [chloroplast] + 0.00334461 prot_G00915 [chloroplast] + 0.00721216 prot_G01119 [chloroplast] + 0.0118793 prot_G01643 [chloroplast] + 0.00884852 prot_G01678 [chloroplast] + 0.00340117 prot_G01683 [chloroplast] + 0.0266649 prot_G01705 [chloroplast] + 0.0170967 prot_G01706 [chloroplast] + 0.00342562 prot_P56779 [chloroplast] + 0.00150243 prot_P56781 [chloroplast] + 0.0025454 prot_P56782 [chloroplast] + 0.00239724 prot_P56790 [chloroplast] + 0.00163125 prot_P60129 [chloroplast] + 0.00139477 prot_P61839 [chloroplast] + 0.00161446 prot_P62095 [chloroplast] + 0.00152104 prot_P62100 [chloroplast] + 0.00138054 prot_P62109 [chloroplast] + 0.00172321 prot_P62113 [chloroplast] -> O2, oxygen [chloroplast] + 4 H+, proton [thylakoidLumen] + 2 Plastoquinol-9 [chloroplast]
   Genes: ATTaz_0_CG10250 and ATTaz_0_CG10360 and ATTaz_0_CG10990 and ATTaz_0_CG11000 and ATTaz_0_CG11200 and ATTaz_0_1G42060 and ATTaz_0_1G59500 and ATTaz_0_1G70150 and ATTaz_0_2G13910 and ATTaz_0_2G29660 and ATTaz_0_2G29860 and ATTaz_0_3G30370 and ATTaz_0_3G46400 and ATTaz_0_4G28460 and AtCg00070 and AtCg00080 and AtCg00220 and AtCg00300 and AtCg00550 and AtCg00560 and AtCg00570 and AtCg00580 and AtCg00690 and AtCg00700

1138. photosystem II, EC 1.10.3.9
   2 H2O, water [chloroplast] + 4 H+, proton [chloroplast] + 4 Photon [chloroplast] + 2 Plastoquinone-9 [chloroplast] + 0.00847227 prot_G00279 [chloroplast] + 0.0043989 prot_G00287 [chloroplast] + 0.00585607 prot_G00307 [chloroplast] + 0.00411388 prot_G00566 [chloroplast] + 0.00354605 prot_G00567 [chloroplast] + 0.00863284 prot_G00585 [chloroplast] + 0.0105903 prot_G00714 [chloroplast] + 0.00334461 prot_G00915 [chloroplast] + 0.00721216 prot_G01119 [chloroplast] + 0.00340117 prot_G01583 [chloroplast] + 0.0170967 prot_G01604 [chloroplast] + 0.0118793 prot_G01643 [chloroplast] + 0.00884852 prot_G01678 [chloroplast] + 0.0266649 prot_G01705 [chloroplast] + 0.00342562 prot_P56779 [chloroplast] + 0.00150243 prot_P56781 [chloroplast] + 0.0025454 prot_P56782 [chloroplast] + 0.00239724 prot_P56790 [chloroplast] + 0.00163125 prot_P60129 [chloroplast] + 0.00139477 prot_P61839 [chloroplast] + 0.00161446 prot_P62095 [chloroplast] + 0.00152104 prot_P62100 [chloroplast] + 0.00138054 prot_P62109 [chloroplast] + 0.00172321 prot_P62113 [chloroplast] -> O2, oxygen [chloroplast] + 4 H+, proton [thylakoidLumen] + 2 Plastoquinol-9 [chloroplast]
   Genes: ATTaz_0_CG10250 and ATTaz_0_CG10360 and ATTaz_0_CG10850 and ATTaz_0_CG11080 and ATTaz_0_CG11200 and ATTaz_0_1G42060 and ATTaz_0_1G59500 and ATTaz_0_1G70150 and ATTaz_0_2G13910 and ATTaz_0_2G29660 and ATTaz_0_2G29860 and ATTaz_0_3G30370 and ATTaz_0_3G46400 and ATTaz_0_4G28460 and AtCg00070 and AtCg00080 and AtCg00220 and AtCg00300 and AtCg00550 and AtCg00560 and AtCg00570 and AtCg00580 and AtCg00690 and AtCg00700

1139. photosystem II, EC 1.10.3.9
   2 H2O, water [chloroplast] + 4 H+, proton [chloroplast] + 4 Photon [chloroplast] + 2 Plastoquinone-9 [chloroplast] + 0.00847227 prot_G00279 [chloroplast] + 0.0043989 prot_G00287 [chloroplast] + 0.00585607 prot_G00307 [chloroplast] + 0.00411388 prot_G00566 [chloroplast] + 0.00354605 prot_G00567 [chloroplast] + 0.00863284 prot_G00585 [chloroplast] + 0.0105903 prot_G00714 [chloroplast] + 0.00334461 prot_G00915 [chloroplast] + 0.00721216 prot_G01119 [chloroplast] + 0.0118793 prot_G01643 [chloroplast] + 0.00340117 prot_G01676 [chloroplast] + 0.0266649 prot_G01705 [chloroplast] + 0.0170967 prot_G01706 [chloroplast] + 0.0114665 prot_G01724 [chloroplast] + 0.00342562 prot_P56779 [chloroplast] + 0.00150243 prot_P56781 [chloroplast] + 0.0025454 prot_P56782 [chloroplast] + 0.00239724 prot_P56790 [chloroplast] + 0.00163125 prot_P60129 [chloroplast] + 0.00139477 prot_P61839 [chloroplast] + 0.00161446 prot_P62095 [chloroplast] + 0.00152104 prot_P62100 [chloroplast] + 0.00138054 prot_P62109 [chloroplast] + 0.00172321 prot_P62113 [chloroplast] -> O2, oxygen [chloroplast] + 4 H+, proton [thylakoidLumen] + 2 Plastoquinol-9 [chloroplast]
   Genes: ATTaz_0_CG10310 and ATTaz_0_CG10360 and ATTaz_0_CG10860 and ATTaz_0_CG10990 and ATTaz_0_CG11200 and ATTaz_0_1G42060 and ATTaz_0_1G59500 and ATTaz_0_1G70150 and ATTaz_0_2G13910 and ATTaz_0_2G29660 and ATTaz_0_2G29860 and ATTaz_0_3G30370 and ATTaz_0_3G46400 and ATTaz_0_4G28460 and AtCg00070 and AtCg00080 and AtCg00220 and AtCg00300 and AtCg00550 and AtCg00560 and AtCg00570 and AtCg00580 and AtCg00690 and AtCg00700

1140. photosystem II, EC 1.10.3.9
   2 H2O, water [chloroplast] + 4 H+, proton [chloroplast] + 4 Photon [chloroplast] + 2 Plastoquinone-9 [chloroplast] + 0.00847227 prot_G00279 [chloroplast] + 0.0043989 prot_G00287 [chloroplast] + 0.00585607 prot_G00307 [chloroplast] + 0.00411388 prot_G00566 [chloroplast] + 0.00354605 prot_G00567 [chloroplast] + 0.00863284 prot_G00585 [chloroplast] + 0.0105903 prot_G00714 [chloroplast] + 0.00334461 prot_G00915 [chloroplast] + 0.00721216 prot_G01119 [chloroplast] + 0.0170967 prot_G01604 [chloroplast] + 0.0118793 prot_G01643 [chloroplast] + 0.00340117 prot_G01683 [chloroplast] + 0.0266649 prot_G01705 [chloroplast] + 0.0114665 prot_G01724 [chloroplast] + 0.00342562 prot_P56779 [chloroplast] + 0.00150243 prot_P56781 [chloroplast] + 0.0025454 prot_P56782 [chloroplast] + 0.00239724 prot_P56790 [chloroplast] + 0.00163125 prot_P60129 [chloroplast] + 0.00139477 prot_P61839 [chloroplast] + 0.00161446 prot_P62095 [chloroplast] + 0.00152104 prot_P62100 [chloroplast] + 0.00138054 prot_P62109 [chloroplast] + 0.00172321 prot_P62113 [chloroplast] -> O2, oxygen [chloroplast] + 4 H+, proton [thylakoidLumen] + 2 Plastoquinol-9 [chloroplast]
   Genes: ATTaz_0_CG10310 and ATTaz_0_CG10360 and ATTaz_0_CG10850 and ATTaz_0_CG11000 and ATTaz_0_CG11200 and ATTaz_0_1G42060 and ATTaz_0_1G59500 and ATTaz_0_1G70150 and ATTaz_0_2G13910 and ATTaz_0_2G29660 and ATTaz_0_2G29860 and ATTaz_0_3G30370 and ATTaz_0_3G46400 and ATTaz_0_4G28460 and AtCg00070 and AtCg00080 and AtCg00220 and AtCg00300 and AtCg00550 and AtCg00560 and AtCg00570 and AtCg00580 and AtCg00690 and AtCg00700

1141. photosystem II, EC 1.10.3.9
   2 H2O, water [chloroplast] + 4 H+, proton [chloroplast] + 4 Photon [chloroplast] + 2 Plastoquinone-9 [chloroplast] + 0.00847227 prot_G00279 [chloroplast] + 0.0043989 prot_G00287 [chloroplast] + 0.00585607 prot_G00307 [chloroplast] + 0.00411388 prot_G00566 [chloroplast] + 0.00354605 prot_G00567 [chloroplast] + 0.00863284 prot_G00585 [chloroplast] + 0.0105903 prot_G00714 [chloroplast] + 0.00334461 prot_G00915 [chloroplast] + 0.00721216 prot_G01119 [chloroplast] + 0.0118793 prot_G01643 [chloroplast] + 0.00340117 prot_G01676 [chloroplast] + 0.00884852 prot_G01678 [chloroplast] + 0.0266649 prot_G01705 [chloroplast] + 0.0170967 prot_G01706 [chloroplast] + 0.00342562 prot_P56779 [chloroplast] + 0.00150243 prot_P56781 [chloroplast] + 0.0025454 prot_P56782 [chloroplast] + 0.00239724 prot_P56790 [chloroplast] + 0.00163125 prot_P60129 [chloroplast] + 0.00139477 prot_P61839 [chloroplast] + 0.00161446 prot_P62095 [chloroplast] + 0.00152104 prot_P62100 [chloroplast] + 0.00138054 prot_P62109 [chloroplast] + 0.00172321 prot_P62113 [chloroplast] -> O2, oxygen [chloroplast] + 4 H+, proton [thylakoidLumen] + 2 Plastoquinol-9 [chloroplast]
   Genes: ATTaz_0_CG10250 and ATTaz_0_CG10360 and ATTaz_0_CG10860 and ATTaz_0_CG10990 and ATTaz_0_CG11200 and ATTaz_0_1G42060 and ATTaz_0_1G59500 and ATTaz_0_1G70150 and ATTaz_0_2G13910 and ATTaz_0_2G29660 and ATTaz_0_2G29860 and ATTaz_0_3G30370 and ATTaz_0_3G46400 and ATTaz_0_4G28460 and AtCg00070 and AtCg00080 and AtCg00220 and AtCg00300 and AtCg00550 and AtCg00560 and AtCg00570 and AtCg00580 and AtCg00690 and AtCg00700

1142. photosystem II, EC 1.10.3.9
   2 H2O, water [chloroplast] + 4 H+, proton [chloroplast] + 4 Photon [chloroplast] + 2 Plastoquinone-9 [chloroplast] + 0.00847227 prot_G00279 [chloroplast] + 0.0043989 prot_G00287 [chloroplast] + 0.00585607 prot_G00307 [chloroplast] + 0.00411388 prot_G00566 [chloroplast] + 0.00354605 prot_G00567 [chloroplast] + 0.00863284 prot_G00585 [chloroplast] + 0.0105903 prot_G00714 [chloroplast] + 0.00334461 prot_G00915 [chloroplast] + 0.00721216 prot_G01119 [chloroplast] + 0.0170967 prot_G01604 [chloroplast] + 0.0118793 prot_G01643 [chloroplast] + 0.00884852 prot_G01678 [chloroplast] + 0.00340117 prot_G01683 [chloroplast] + 0.0266649 prot_G01705 [chloroplast] + 0.00342562 prot_P56779 [chloroplast] + 0.00150243 prot_P56781 [chloroplast] + 0.0025454 prot_P56782 [chloroplast] + 0.00239724 prot_P56790 [chloroplast] + 0.00163125 prot_P60129 [chloroplast] + 0.00139477 prot_P61839 [chloroplast] + 0.00161446 prot_P62095 [chloroplast] + 0.00152104 prot_P62100 [chloroplast] + 0.00138054 prot_P62109 [chloroplast] + 0.00172321 prot_P62113 [chloroplast] -> O2, oxygen [chloroplast] + 4 H+, proton [thylakoidLumen] + 2 Plastoquinol-9 [chloroplast]
   Genes: ATTaz_0_CG10250 and ATTaz_0_CG10360 and ATTaz_0_CG10850 and ATTaz_0_CG11000 and ATTaz_0_CG11200 and ATTaz_0_1G42060 and ATTaz_0_1G59500 and ATTaz_0_1G70150 and ATTaz_0_2G13910 and ATTaz_0_2G29660 and ATTaz_0_2G29860 and ATTaz_0_3G30370 and ATTaz_0_3G46400 and ATTaz_0_4G28460 and AtCg00070 and AtCg00080 and AtCg00220 and AtCg00300 and AtCg00550 and AtCg00560 and AtCg00570 and AtCg00580 and AtCg00690 and AtCg00700

1143. photosystem II, EC 1.10.3.9
   2 H2O, water [chloroplast] + 4 H+, proton [chloroplast] + 4 Photon [chloroplast] + 2 Plastoquinone-9 [chloroplast] + 0.00847227 prot_G00279 [chloroplast] + 0.0043989 prot_G00287 [chloroplast] + 0.00585607 prot_G00307 [chloroplast] + 0.00411388 prot_G00566 [chloroplast] + 0.00354605 prot_G00567 [chloroplast] + 0.00863284 prot_G00585 [chloroplast] + 0.00334461 prot_G00915 [chloroplast] + 0.00721216 prot_G01119 [chloroplast] + 0.0106272 prot_G01304 [chloroplast] + 0.00340117 prot_G01583 [chloroplast] + 0.0170967 prot_G01589 [chloroplast] + 0.011025 prot_G01648 [chloroplast] + 0.00884852 prot_G01678 [chloroplast] + 0.0266649 prot_G01705 [chloroplast] + 0.00342562 prot_P56779 [chloroplast] + 0.00150243 prot_P56781 [chloroplast] + 0.0025454 prot_P56782 [chloroplast] + 0.00239724 prot_P56790 [chloroplast] + 0.00163125 prot_P60129 [chloroplast] + 0.00139477 prot_P61839 [chloroplast] + 0.00161446 prot_P62095 [chloroplast] + 0.00152104 prot_P62100 [chloroplast] + 0.00138054 prot_P62109 [chloroplast] + 0.00172321 prot_P62113 [chloroplast] -> O2, oxygen [chloroplast] + 4 H+, proton [thylakoidLumen] + 2 Plastoquinol-9 [chloroplast]
   Genes: ATTaz_0_CG10190 and ATTaz_0_CG10250 and ATTaz_0_CG10360 and ATTaz_0_CG10700 and ATTaz_0_CG11080 and ATTaz_0_1G42060 and ATTaz_0_1G59500 and ATTaz_0_1G70150 and ATTaz_0_2G13910 and ATTaz_0_2G29660 and ATTaz_0_2G29860 and ATTaz_0_3G30370 and ATTaz_0_4G28460 and ATTaz_0_5G64940 and AtCg00070 and AtCg00080 and AtCg00220 and AtCg00300 and AtCg00550 and AtCg00560 and AtCg00570 and AtCg00580 and AtCg00690 and AtCg00700

1144. photosystem II, EC 1.10.3.9
   2 H2O, water [chloroplast] + 4 H+, proton [chloroplast] + 4 Photon [chloroplast] + 2 Plastoquinone-9 [chloroplast] + 0.00847227 prot_G00279 [chloroplast] + 0.0043989 prot_G00287 [chloroplast] + 0.00585607 prot_G00307 [chloroplast] + 0.00411388 prot_G00566 [chloroplast] + 0.00354605 prot_G00567 [chloroplast] + 0.00863284 prot_G00585 [chloroplast] + 0.0105903 prot_G00714 [chloroplast] + 0.00334461 prot_G00915 [chloroplast] + 0.00721216 prot_G01119 [chloroplast] + 0.00340117 prot_G01583 [chloroplast] + 0.0170967 prot_G01589 [chloroplast] + 0.0118793 prot_G01643 [chloroplast] + 0.0266649 prot_G01705 [chloroplast] + 0.0114665 prot_G01724 [chloroplast] + 0.00342562 prot_P56779 [chloroplast] + 0.00150243 prot_P56781 [chloroplast] + 0.0025454 prot_P56782 [chloroplast] + 0.00239724 prot_P56790 [chloroplast] + 0.00163125 prot_P60129 [chloroplast] + 0.00139477 prot_P61839 [chloroplast] + 0.00161446 prot_P62095 [chloroplast] + 0.00152104 prot_P62100 [chloroplast] + 0.00138054 prot_P62109 [chloroplast] + 0.00172321 prot_P62113 [chloroplast] -> O2, oxygen [chloroplast] + 4 H+, proton [thylakoidLumen] + 2 Plastoquinol-9 [chloroplast]
   Genes: ATTaz_0_CG10310 and ATTaz_0_CG10360 and ATTaz_0_CG10700 and ATTaz_0_CG11080 and ATTaz_0_CG11200 and ATTaz_0_1G42060 and ATTaz_0_1G59500 and ATTaz_0_1G70150 and ATTaz_0_2G13910 and ATTaz_0_2G29660 and ATTaz_0_2G29860 and ATTaz_0_3G30370 and ATTaz_0_3G46400 and ATTaz_0_4G28460 and AtCg00070 and AtCg00080 and AtCg00220 and AtCg00300 and AtCg00550 and AtCg00560 and AtCg00570 and AtCg00580 and AtCg00690 and AtCg00700

1145. photosystem II, EC 1.10.3.9
   2 H2O, water [chloroplast] + 4 H+, proton [chloroplast] + 4 Photon [chloroplast] + 2 Plastoquinone-9 [chloroplast] + 0.00847227 prot_G00279 [chloroplast] + 0.0043989 prot_G00287 [chloroplast] + 0.00585607 prot_G00307 [chloroplast] + 0.00411388 prot_G00566 [chloroplast] + 0.00354605 prot_G00567 [chloroplast] + 0.00863284 prot_G00585 [chloroplast] + 0.0105903 prot_G00714 [chloroplast] + 0.00334461 prot_G00915 [chloroplast] + 0.00721216 prot_G01119 [chloroplast] + 0.00340117 prot_G01583 [chloroplast] + 0.0170967 prot_G01589 [chloroplast] + 0.0118793 prot_G01643 [chloroplast] + 0.00884852 prot_G01678 [chloroplast] + 0.0266649 prot_G01705 [chloroplast] + 0.00342562 prot_P56779 [chloroplast] + 0.00150243 prot_P56781 [chloroplast] + 0.0025454 prot_P56782 [chloroplast] + 0.00239724 prot_P56790 [chloroplast] + 0.00163125 prot_P60129 [chloroplast] + 0.00139477 prot_P61839 [chloroplast] + 0.00161446 prot_P62095 [chloroplast] + 0.00152104 prot_P62100 [chloroplast] + 0.00138054 prot_P62109 [chloroplast] + 0.00172321 prot_P62113 [chloroplast] -> O2, oxygen [chloroplast] + 4 H+, proton [thylakoidLumen] + 2 Plastoquinol-9 [chloroplast]
   Genes: ATTaz_0_CG10250 and ATTaz_0_CG10360 and ATTaz_0_CG10700 and ATTaz_0_CG11080 and ATTaz_0_CG11200 and ATTaz_0_1G42060 and ATTaz_0_1G59500 and ATTaz_0_1G70150 and ATTaz_0_2G13910 and ATTaz_0_2G29660 and ATTaz_0_2G29860 and ATTaz_0_3G30370 and ATTaz_0_3G46400 and ATTaz_0_4G28460 and AtCg00070 and AtCg00080 and AtCg00220 and AtCg00300 and AtCg00550 and AtCg00560 and AtCg00570 and AtCg00580 and AtCg00690 and AtCg00700

1146. photosystem II, EC 1.10.3.9
   2 H2O, water [chloroplast] + 4 H+, proton [chloroplast] + 4 Photon [chloroplast] + 2 Plastoquinone-9 [chloroplast] + 0.00847227 prot_G00279 [chloroplast] + 0.0043989 prot_G00287 [chloroplast] + 0.00585607 prot_G00307 [chloroplast] + 0.00411388 prot_G00566 [chloroplast] + 0.00354605 prot_G00567 [chloroplast] + 0.00863284 prot_G00585 [chloroplast] + 0.0105903 prot_G00714 [chloroplast] + 0.00334461 prot_G00915 [chloroplast] + 0.00721216 prot_G01119 [chloroplast] + 0.0170967 prot_G01604 [chloroplast] + 0.0118793 prot_G01643 [chloroplast] + 0.00340117 prot_G01676 [chloroplast] + 0.0266649 prot_G01705 [chloroplast] + 0.0114665 prot_G01724 [chloroplast] + 0.00342562 prot_P56779 [chloroplast] + 0.00150243 prot_P56781 [chloroplast] + 0.0025454 prot_P56782 [chloroplast] + 0.00239724 prot_P56790 [chloroplast] + 0.00163125 prot_P60129 [chloroplast] + 0.00139477 prot_P61839 [chloroplast] + 0.00161446 prot_P62095 [chloroplast] + 0.00152104 prot_P62100 [chloroplast] + 0.00138054 prot_P62109 [chloroplast] + 0.00172321 prot_P62113 [chloroplast] -> O2, oxygen [chloroplast] + 4 H+, proton [thylakoidLumen] + 2 Plastoquinol-9 [chloroplast]
   Genes: ATTaz_0_CG10310 and ATTaz_0_CG10360 and ATTaz_0_CG10850 and ATTaz_0_CG10860 and ATTaz_0_CG11200 and ATTaz_0_1G42060 and ATTaz_0_1G59500 and ATTaz_0_1G70150 and ATTaz_0_2G13910 and ATTaz_0_2G29660 and ATTaz_0_2G29860 and ATTaz_0_3G30370 and ATTaz_0_3G46400 and ATTaz_0_4G28460 and AtCg00070 and AtCg00080 and AtCg00220 and AtCg00300 and AtCg00550 and AtCg00560 and AtCg00570 and AtCg00580 and AtCg00690 and AtCg00700

1147. photosystem II, EC 1.10.3.9
   2 H2O, water [chloroplast] + 4 H+, proton [chloroplast] + 4 Photon [chloroplast] + 2 Plastoquinone-9 [chloroplast] + 0.00847227 prot_G00279 [chloroplast] + 0.0043989 prot_G00287 [chloroplast] + 0.00585607 prot_G00307 [chloroplast] + 0.00411388 prot_G00566 [chloroplast] + 0.00354605 prot_G00567 [chloroplast] + 0.00863284 prot_G00585 [chloroplast] + 0.0105903 prot_G00714 [chloroplast] + 0.00334461 prot_G00915 [chloroplast] + 0.00721216 prot_G01119 [chloroplast] + 0.00340117 prot_G01626 [chloroplast] + 0.0118793 prot_G01643 [chloroplast] + 0.0266649 prot_G01705 [chloroplast] + 0.0170967 prot_G01706 [chloroplast] + 0.0114665 prot_G01724 [chloroplast] + 0.00342562 prot_P56779 [chloroplast] + 0.00150243 prot_P56781 [chloroplast] + 0.0025454 prot_P56782 [chloroplast] + 0.00239724 prot_P56790 [chloroplast] + 0.00163125 prot_P60129 [chloroplast] + 0.00139477 prot_P61839 [chloroplast] + 0.00161446 prot_P62095 [chloroplast] + 0.00152104 prot_P62100 [chloroplast] + 0.00138054 prot_P62109 [chloroplast] + 0.00172321 prot_P62113 [chloroplast] -> O2, oxygen [chloroplast] + 4 H+, proton [thylakoidLumen] + 2 Plastoquinol-9 [chloroplast]
   Genes: ATTaz_0_CG10310 and ATTaz_0_CG10360 and ATTaz_0_CG10710 and ATTaz_0_CG10990 and ATTaz_0_CG11200 and ATTaz_0_1G42060 and ATTaz_0_1G59500 and ATTaz_0_1G70150 and ATTaz_0_2G13910 and ATTaz_0_2G29660 and ATTaz_0_2G29860 and ATTaz_0_3G30370 and ATTaz_0_3G46400 and ATTaz_0_4G28460 and AtCg00070 and AtCg00080 and AtCg00220 and AtCg00300 and AtCg00550 and AtCg00560 and AtCg00570 and AtCg00580 and AtCg00690 and AtCg00700

1148. photosystem II, EC 1.10.3.9
   2 H2O, water [chloroplast] + 4 H+, proton [chloroplast] + 4 Photon [chloroplast] + 2 Plastoquinone-9 [chloroplast] + 0.00847227 prot_G00279 [chloroplast] + 0.0043989 prot_G00287 [chloroplast] + 0.00585607 prot_G00307 [chloroplast] + 0.00411388 prot_G00566 [chloroplast] + 0.00354605 prot_G00567 [chloroplast] + 0.00863284 prot_G00585 [chloroplast] + 0.0105903 prot_G00714 [chloroplast] + 0.00334461 prot_G00915 [chloroplast] + 0.00721216 prot_G01119 [chloroplast] + 0.0170967 prot_G01589 [chloroplast] + 0.0118793 prot_G01643 [chloroplast] + 0.00340117 prot_G01683 [chloroplast] + 0.0266649 prot_G01705 [chloroplast] + 0.0114665 prot_G01724 [chloroplast] + 0.00342562 prot_P56779 [chloroplast] + 0.00150243 prot_P56781 [chloroplast] + 0.0025454 prot_P56782 [chloroplast] + 0.00239724 prot_P56790 [chloroplast] + 0.00163125 prot_P60129 [chloroplast] + 0.00139477 prot_P61839 [chloroplast] + 0.00161446 prot_P62095 [chloroplast] + 0.00152104 prot_P62100 [chloroplast] + 0.00138054 prot_P62109 [chloroplast] + 0.00172321 prot_P62113 [chloroplast] -> O2, oxygen [chloroplast] + 4 H+, proton [thylakoidLumen] + 2 Plastoquinol-9 [chloroplast]
   Genes: ATTaz_0_CG10310 and ATTaz_0_CG10360 and ATTaz_0_CG10700 and ATTaz_0_CG11000 and ATTaz_0_CG11200 and ATTaz_0_1G42060 and ATTaz_0_1G59500 and ATTaz_0_1G70150 and ATTaz_0_2G13910 and ATTaz_0_2G29660 and ATTaz_0_2G29860 and ATTaz_0_3G30370 and ATTaz_0_3G46400 and ATTaz_0_4G28460 and AtCg00070 and AtCg00080 and AtCg00220 and AtCg00300 and AtCg00550 and AtCg00560 and AtCg00570 and AtCg00580 and AtCg00690 and AtCg00700

1149. photosystem II, EC 1.10.3.9
   2 H2O, water [chloroplast] + 4 H+, proton [chloroplast] + 4 Photon [chloroplast] + 2 Plastoquinone-9 [chloroplast] + 0.00847227 prot_G00279 [chloroplast] + 0.0043989 prot_G00287 [chloroplast] + 0.00585607 prot_G00307 [chloroplast] + 0.00411388 prot_G00566 [chloroplast] + 0.00354605 prot_G00567 [chloroplast] + 0.00863284 prot_G00585 [chloroplast] + 0.0105903 prot_G00714 [chloroplast] + 0.00334461 prot_G00915 [chloroplast] + 0.00721216 prot_G01119 [chloroplast] + 0.0170967 prot_G01604 [chloroplast] + 0.0118793 prot_G01643 [chloroplast] + 0.00340117 prot_G01676 [chloroplast] + 0.00884852 prot_G01678 [chloroplast] + 0.0266649 prot_G01705 [chloroplast] + 0.00342562 prot_P56779 [chloroplast] + 0.00150243 prot_P56781 [chloroplast] + 0.0025454 prot_P56782 [chloroplast] + 0.00239724 prot_P56790 [chloroplast] + 0.00163125 prot_P60129 [chloroplast] + 0.00139477 prot_P61839 [chloroplast] + 0.00161446 prot_P62095 [chloroplast] + 0.00152104 prot_P62100 [chloroplast] + 0.00138054 prot_P62109 [chloroplast] + 0.00172321 prot_P62113 [chloroplast] -> O2, oxygen [chloroplast] + 4 H+, proton [thylakoidLumen] + 2 Plastoquinol-9 [chloroplast]
   Genes: ATTaz_0_CG10250 and ATTaz_0_CG10360 and ATTaz_0_CG10850 and ATTaz_0_CG10860 and ATTaz_0_CG11200 and ATTaz_0_1G42060 and ATTaz_0_1G59500 and ATTaz_0_1G70150 and ATTaz_0_2G13910 and ATTaz_0_2G29660 and ATTaz_0_2G29860 and ATTaz_0_3G30370 and ATTaz_0_3G46400 and ATTaz_0_4G28460 and AtCg00070 and AtCg00080 and AtCg00220 and AtCg00300 and AtCg00550 and AtCg00560 and AtCg00570 and AtCg00580 and AtCg00690 and AtCg00700

1150. photosystem II, EC 1.10.3.9
   2 H2O, water [chloroplast] + 4 H+, proton [chloroplast] + 4 Photon [chloroplast] + 2 Plastoquinone-9 [chloroplast] + 0.00847227 prot_G00279 [chloroplast] + 0.0043989 prot_G00287 [chloroplast] + 0.00585607 prot_G00307 [chloroplast] + 0.00411388 prot_G00566 [chloroplast] + 0.00354605 prot_G00567 [chloroplast] + 0.00863284 prot_G00585 [chloroplast] + 0.0105903 prot_G00714 [chloroplast] + 0.00334461 prot_G00915 [chloroplast] + 0.00721216 prot_G01119 [chloroplast] + 0.00340117 prot_G01583 [chloroplast] + 0.0170967 prot_G01597 [chloroplast] + 0.0118793 prot_G01643 [chloroplast] + 0.0266649 prot_G01705 [chloroplast] + 0.0114665 prot_G01724 [chloroplast] + 0.00342562 prot_P56779 [chloroplast] + 0.00150243 prot_P56781 [chloroplast] + 0.0025454 prot_P56782 [chloroplast] + 0.00239724 prot_P56790 [chloroplast] + 0.00163125 prot_P60129 [chloroplast] + 0.00139477 prot_P61839 [chloroplast] + 0.00161446 prot_P62095 [chloroplast] + 0.00152104 prot_P62100 [chloroplast] + 0.00138054 prot_P62109 [chloroplast] + 0.00172321 prot_P62113 [chloroplast] -> O2, oxygen [chloroplast] + 4 H+, proton [thylakoidLumen] + 2 Plastoquinol-9 [chloroplast]
   Genes: ATTaz_0_CG10310 and ATTaz_0_CG10360 and ATTaz_0_CG10560 and ATTaz_0_CG11080 and ATTaz_0_CG11200 and ATTaz_0_1G42060 and ATTaz_0_1G59500 and ATTaz_0_1G70150 and ATTaz_0_2G13910 and ATTaz_0_2G29660 and ATTaz_0_2G29860 and ATTaz_0_3G30370 and ATTaz_0_3G46400 and ATTaz_0_4G28460 and AtCg00070 and AtCg00080 and AtCg00220 and AtCg00300 and AtCg00550 and AtCg00560 and AtCg00570 and AtCg00580 and AtCg00690 and AtCg00700

1151. photosystem II, EC 1.10.3.9
   2 H2O, water [chloroplast] + 4 H+, proton [chloroplast] + 4 Photon [chloroplast] + 2 Plastoquinone-9 [chloroplast] + 0.00847227 prot_G00279 [chloroplast] + 0.0043989 prot_G00287 [chloroplast] + 0.00585607 prot_G00307 [chloroplast] + 0.00411388 prot_G00566 [chloroplast] + 0.00354605 prot_G00567 [chloroplast] + 0.00863284 prot_G00585 [chloroplast] + 0.0105903 prot_G00714 [chloroplast] + 0.00334461 prot_G00915 [chloroplast] + 0.00721216 prot_G01119 [chloroplast] + 0.00340117 prot_G01626 [chloroplast] + 0.0118793 prot_G01643 [chloroplast] + 0.00884852 prot_G01678 [chloroplast] + 0.0266649 prot_G01705 [chloroplast] + 0.0170967 prot_G01706 [chloroplast] + 0.00342562 prot_P56779 [chloroplast] + 0.00150243 prot_P56781 [chloroplast] + 0.0025454 prot_P56782 [chloroplast] + 0.00239724 prot_P56790 [chloroplast] + 0.00163125 prot_P60129 [chloroplast] + 0.00139477 prot_P61839 [chloroplast] + 0.00161446 prot_P62095 [chloroplast] + 0.00152104 prot_P62100 [chloroplast] + 0.00138054 prot_P62109 [chloroplast] + 0.00172321 prot_P62113 [chloroplast] -> O2, oxygen [chloroplast] + 4 H+, proton [thylakoidLumen] + 2 Plastoquinol-9 [chloroplast]
   Genes: ATTaz_0_CG10250 and ATTaz_0_CG10360 and ATTaz_0_CG10710 and ATTaz_0_CG10990 and ATTaz_0_CG11200 and ATTaz_0_1G42060 and ATTaz_0_1G59500 and ATTaz_0_1G70150 and ATTaz_0_2G13910 and ATTaz_0_2G29660 and ATTaz_0_2G29860 and ATTaz_0_3G30370 and ATTaz_0_3G46400 and ATTaz_0_4G28460 and AtCg00070 and AtCg00080 and AtCg00220 and AtCg00300 and AtCg00550 and AtCg00560 and AtCg00570 and AtCg00580 and AtCg00690 and AtCg00700

1152. photosystem II, EC 1.10.3.9
   2 H2O, water [chloroplast] + 4 H+, proton [chloroplast] + 4 Photon [chloroplast] + 2 Plastoquinone-9 [chloroplast] + 0.00847227 prot_G00279 [chloroplast] + 0.0043989 prot_G00287 [chloroplast] + 0.00585607 prot_G00307 [chloroplast] + 0.00411388 prot_G00566 [chloroplast] + 0.00354605 prot_G00567 [chloroplast] + 0.00863284 prot_G00585 [chloroplast] + 0.0105903 prot_G00714 [chloroplast] + 0.00334461 prot_G00915 [chloroplast] + 0.00721216 prot_G01119 [chloroplast] + 0.0170967 prot_G01589 [chloroplast] + 0.0118793 prot_G01643 [chloroplast] + 0.00884852 prot_G01678 [chloroplast] + 0.00340117 prot_G01683 [chloroplast] + 0.0266649 prot_G01705 [chloroplast] + 0.00342562 prot_P56779 [chloroplast] + 0.00150243 prot_P56781 [chloroplast] + 0.0025454 prot_P56782 [chloroplast] + 0.00239724 prot_P56790 [chloroplast] + 0.00163125 prot_P60129 [chloroplast] + 0.00139477 prot_P61839 [chloroplast] + 0.00161446 prot_P62095 [chloroplast] + 0.00152104 prot_P62100 [chloroplast] + 0.00138054 prot_P62109 [chloroplast] + 0.00172321 prot_P62113 [chloroplast] -> O2, oxygen [chloroplast] + 4 H+, proton [thylakoidLumen] + 2 Plastoquinol-9 [chloroplast]
   Genes: ATTaz_0_CG10250 and ATTaz_0_CG10360 and ATTaz_0_CG10700 and ATTaz_0_CG11000 and ATTaz_0_CG11200 and ATTaz_0_1G42060 and ATTaz_0_1G59500 and ATTaz_0_1G70150 and ATTaz_0_2G13910 and ATTaz_0_2G29660 and ATTaz_0_2G29860 and ATTaz_0_3G30370 and ATTaz_0_3G46400 and ATTaz_0_4G28460 and AtCg00070 and AtCg00080 and AtCg00220 and AtCg00300 and AtCg00550 and AtCg00560 and AtCg00570 and AtCg00580 and AtCg00690 and AtCg00700

1153. photosystem II, EC 1.10.3.9
   2 H2O, water [chloroplast] + 4 H+, proton [chloroplast] + 4 Photon [chloroplast] + 2 Plastoquinone-9 [chloroplast] + 0.00847227 prot_G00279 [chloroplast] + 0.0043989 prot_G00287 [chloroplast] + 0.00585607 prot_G00307 [chloroplast] + 0.00411388 prot_G00566 [chloroplast] + 0.00354605 prot_G00567 [chloroplast] + 0.00863284 prot_G00585 [chloroplast] + 0.0105903 prot_G00714 [chloroplast] + 0.00334461 prot_G00915 [chloroplast] + 0.00721216 prot_G01119 [chloroplast] + 0.00340117 prot_G01583 [chloroplast] + 0.0170967 prot_G01597 [chloroplast] + 0.0118793 prot_G01643 [chloroplast] + 0.00884852 prot_G01678 [chloroplast] + 0.0266649 prot_G01705 [chloroplast] + 0.00342562 prot_P56779 [chloroplast] + 0.00150243 prot_P56781 [chloroplast] + 0.0025454 prot_P56782 [chloroplast] + 0.00239724 prot_P56790 [chloroplast] + 0.00163125 prot_P60129 [chloroplast] + 0.00139477 prot_P61839 [chloroplast] + 0.00161446 prot_P62095 [chloroplast] + 0.00152104 prot_P62100 [chloroplast] + 0.00138054 prot_P62109 [chloroplast] + 0.00172321 prot_P62113 [chloroplast] -> O2, oxygen [chloroplast] + 4 H+, proton [thylakoidLumen] + 2 Plastoquinol-9 [chloroplast]
   Genes: ATTaz_0_CG10250 and ATTaz_0_CG10360 and ATTaz_0_CG10560 and ATTaz_0_CG11080 and ATTaz_0_CG11200 and ATTaz_0_1G42060 and ATTaz_0_1G59500 and ATTaz_0_1G70150 and ATTaz_0_2G13910 and ATTaz_0_2G29660 and ATTaz_0_2G29860 and ATTaz_0_3G30370 and ATTaz_0_3G46400 and ATTaz_0_4G28460 and AtCg00070 and AtCg00080 and AtCg00220 and AtCg00300 and AtCg00550 and AtCg00560 and AtCg00570 and AtCg00580 and AtCg00690 and AtCg00700

1154. photosystem II, EC 1.10.3.9
   2 H2O, water [chloroplast] + 4 H+, proton [chloroplast] + 4 Photon [chloroplast] + 2 Plastoquinone-9 [chloroplast] + 0.00847227 prot_G00279 [chloroplast] + 0.0043989 prot_G00287 [chloroplast] + 0.00585607 prot_G00307 [chloroplast] + 0.00411388 prot_G00566 [chloroplast] + 0.00354605 prot_G00567 [chloroplast] + 0.00863284 prot_G00585 [chloroplast] + 0.00334461 prot_G00915 [chloroplast] + 0.00721216 prot_G01119 [chloroplast] + 0.0106272 prot_G01304 [chloroplast] + 0.0170967 prot_G01604 [chloroplast] + 0.011025 prot_G01648 [chloroplast] + 0.00340117 prot_G01676 [chloroplast] + 0.0266649 prot_G01705 [chloroplast] + 0.0114665 prot_G01724 [chloroplast] + 0.00342562 prot_P56779 [chloroplast] + 0.00150243 prot_P56781 [chloroplast] + 0.0025454 prot_P56782 [chloroplast] + 0.00239724 prot_P56790 [chloroplast] + 0.00163125 prot_P60129 [chloroplast] + 0.00139477 prot_P61839 [chloroplast] + 0.00161446 prot_P62095 [chloroplast] + 0.00152104 prot_P62100 [chloroplast] + 0.00138054 prot_P62109 [chloroplast] + 0.00172321 prot_P62113 [chloroplast] -> O2, oxygen [chloroplast] + 4 H+, proton [thylakoidLumen] + 2 Plastoquinol-9 [chloroplast]
   Genes: ATTaz_0_CG10190 and ATTaz_0_CG10310 and ATTaz_0_CG10360 and ATTaz_0_CG10850 and ATTaz_0_CG10860 and ATTaz_0_1G42060 and ATTaz_0_1G59500 and ATTaz_0_1G70150 and ATTaz_0_2G13910 and ATTaz_0_2G29660 and ATTaz_0_2G29860 and ATTaz_0_3G30370 and ATTaz_0_4G28460 and ATTaz_0_5G64940 and AtCg00070 and AtCg00080 and AtCg00220 and AtCg00300 and AtCg00550 and AtCg00560 and AtCg00570 and AtCg00580 and AtCg00690 and AtCg00700

1155. photosystem II, EC 1.10.3.9
   2 H2O, water [chloroplast] + 4 H+, proton [chloroplast] + 4 Photon [chloroplast] + 2 Plastoquinone-9 [chloroplast] + 0.00847227 prot_G00279 [chloroplast] + 0.0043989 prot_G00287 [chloroplast] + 0.00585607 prot_G00307 [chloroplast] + 0.00411388 prot_G00566 [chloroplast] + 0.00354605 prot_G00567 [chloroplast] + 0.00863284 prot_G00585 [chloroplast] + 0.0105903 prot_G00714 [chloroplast] + 0.00334461 prot_G00915 [chloroplast] + 0.00721216 prot_G01119 [chloroplast] + 0.0170967 prot_G01604 [chloroplast] + 0.00340117 prot_G01626 [chloroplast] + 0.0118793 prot_G01643 [chloroplast] + 0.0266649 prot_G01705 [chloroplast] + 0.0114665 prot_G01724 [chloroplast] + 0.00342562 prot_P56779 [chloroplast] + 0.00150243 prot_P56781 [chloroplast] + 0.0025454 prot_P56782 [chloroplast] + 0.00239724 prot_P56790 [chloroplast] + 0.00163125 prot_P60129 [chloroplast] + 0.00139477 prot_P61839 [chloroplast] + 0.00161446 prot_P62095 [chloroplast] + 0.00152104 prot_P62100 [chloroplast] + 0.00138054 prot_P62109 [chloroplast] + 0.00172321 prot_P62113 [chloroplast] -> O2, oxygen [chloroplast] + 4 H+, proton [thylakoidLumen] + 2 Plastoquinol-9 [chloroplast]
   Genes: ATTaz_0_CG10310 and ATTaz_0_CG10360 and ATTaz_0_CG10710 and ATTaz_0_CG10850 and ATTaz_0_CG11200 and ATTaz_0_1G42060 and ATTaz_0_1G59500 and ATTaz_0_1G70150 and ATTaz_0_2G13910 and ATTaz_0_2G29660 and ATTaz_0_2G29860 and ATTaz_0_3G30370 and ATTaz_0_3G46400 and ATTaz_0_4G28460 and AtCg00070 and AtCg00080 and AtCg00220 and AtCg00300 and AtCg00550 and AtCg00560 and AtCg00570 and AtCg00580 and AtCg00690 and AtCg00700

Subsystem: Lightreactions